One subsystem of Path2Models BMID000000140550, a genome-scale metabolic model of Sphingomonas wittichii (strain RW1 / DSM 6014 / JCM 10273): 33 reactions and 45 genes.
The model assigns no subsystems; reactions are grouped by the KEGG pathway of their KEGG reaction, so a group may be only a fragment of its pathway. Arrows are two-way because the pipeline did not curate directions.

reaction | equation | compartment | EC | gene rule | PMID
L-serine hydro-lyase [adding 1-C-(indol-3-yl)glycerol 3-phosphate; L-tryptophan and glyceraldehyde-3-phosphate-forming] | H2O + D-glyceraldehyde 3-phosphate + L-tryptophan zwitterion <-> L-serine + (1S,2R)-1-C-(indol-3-yl)glycerol 3-phosphate(2-) | intracellular | 4.2.1.20 | Swit_2726 or Swit_2727 or MetaCyc_GHZK_2760_MONOMER or MetaCyc_GHZK_2761_MONOMER | -
(1S,2R)-1-C-(indol-3-yl)glycerol 3-phosphate D-glyceraldehyde-3-phosphate-lyase | indole + D-glyceraldehyde 3-phosphate <-> (1S,2R)-1-C-(indol-3-yl)glycerol 3-phosphate(2-) | intracellular | 4.1.2.8, 4.2.1.20 | Swit_2727 or MetaCyc_GHZK_2760_MONOMER or MetaCyc_GHZK_2761_MONOMER | -
1-(2-Carboxyphenylamino)-1-deoxy-D-ribulose-5-phosphate carboxy-lyase(cyclizing) | H(+) + 1-(2-carboxylatophenylamino)-1-deoxy-D-ribulose 5-phosphate(3-) <-> CO(2) + H2O + (1S,2R)-1-C-(indol-3-yl)glycerol 3-phosphate(2-) | intracellular | 4.1.1.48 | Swit_3219 or MetaCyc_GHZK_3254_MONOMER | -
prephenate hydro-lyase (decarboxylating; phenylpyruvate-forming) | H(+) + prephenate <-> CO(2) + H2O + keto-phenylpyruvate | intracellular | 1.3.1.12, 4.2.1.51, 4.2.1.91 | Swit_4688 or MetaCyc_GHZK_4740_MONOMER | -
L-arogenate hydro-lyase (decarboxylating; L-phenylalanine-forming) | H(+) + L-arogenate(1-) <-> CO(2) + H2O + L-phenylalanine | intracellular | 4.2.1.51, 4.2.1.91 | Swit_4688 | -
Prephenate:NAD+ oxidoreductase(decarboxylating) | prephenate + NAD(+) <-> NADH(2-) + CO(2) + 3-(4-hydroxyphenyl)pyruvate | intracellular | 1.3.1.12, 1.3.1.43, 1.3.1.52 | Swit_3007 or MetaCyc_GHZK_3041_MONOMER | -
L-tyrosine:2-oxoglutarate aminotransferase | 2-oxoglutarate + L-tyrosine zwitterion <-> 3-(4-hydroxyphenyl)pyruvate + L-glutamate | intracellular | 2.6.1.1, 2.6.1.5, 2.6.1.57, 2.6.1.9 | Swit_3551 or Swit_4172 or Swit_1690 or Swit_3006 or Swit_4299 or Swit_0763 or Swit_4192 | -
Prephenate:NADP+ oxidoreductase(decarboxylating) | CO(2) + 3-(4-hydroxyphenyl)pyruvate + NADPH <-> NADP(+) + prephenate | intracellular | 1.3.1.13, 1.3.1.43 | Swit_3007 | -
Shikimate:NADP+ 3-oxidoreductase | H(+) + NADPH + 3-Dehydroshikimate <-> NADP(+) + shikimate | intracellular | 1.1.1.25, 1.1.1.282 | Swit_2830 or MetaCyc_GHZK_2864_MONOMER | -
L-arogenate:NADP+ oxidoreductase | CO(2) + NADPH + L-tyrosine zwitterion <-> NADP(+) + L-arogenate(1-) | intracellular | 1.3.1.43, 1.3.1.78, 1.3.1.79 | Swit_3007 | -
L-arogenate:2-oxoglutarate aminotransferase | oxaloacetate + L-arogenate(1-) <-> L-aspartate(1-) + prephenate | intracellular | 2.6.1.57, 2.6.1.78 | Swit_0763 or Swit_4192 | -
Chorismate pyruvatemutase | chorismate(2-) <-> prephenate | intracellular | 5.4.99.5 | Swit_3447 or MetaCyc_GHZK_1156_MONOMER or MetaCyc_GHZK_3485_MONOMER | -
L-arogenate:2-oxoglutarate aminotransferase | 2-oxoglutarate + L-arogenate(1-) <-> prephenate + L-glutamate | intracellular | 2.6.1.79 | Swit_0763 or Swit_4192 | -
L-Phenylalanine:2-oxoglutarate aminotransferase | 2-oxoglutarate + L-phenylalanine <-> keto-phenylpyruvate + L-glutamate | intracellular | 2.6.1.1, 2.6.1.24, 2.6.1.42, 2.6.1.5, 2.6.1.57, 2.6.1.58, 2.6.1.60, 2.6.1.7, 2.6.1.9 | Swit_0763 or Swit_4192 or Swit_1690 or Swit_3006 or Swit_4299 or Swit_3551 or Swit_4172 or MetaCyc_GHZK_776_MONOMER or MetaCyc_GHZK_2734_MONOMER or MetaCyc_GHZK_4242_MONOMER | -
Chorismate pyruvate-lyase (amino-accepting) | H(+) + anthranilate + pyruvate + L-glutamate <-> chorismate(2-) + L-glutamine zwitterion | intracellular | 4.1.3.27 | Swit_2352 or Swit_3227 or MetaCyc_GHZK_2375_MONOMER or MetaCyc_GHZK_3262_MONOMER | -
5-O-(1-Carboxyvinyl)-3-phosphoshikimate phosphate-lyase (chorismate-forming) | chorismate(2-) + phosphate <-> 5-O-(1-carboxylatovinyl)-3-phosphonatoshikimate | intracellular | 4.2.3.5 | Swit_4770 or MetaCyc_GHZK_4824_MONOMER | -
Phosphoenolpyruvate:3-phosphoshikimate 5-O-(1-carboxyvinyl)-transferase | 3-phosphoshikimate + phosphoenolpyruvate <-> 5-O-(1-carboxylatovinyl)-3-phosphonatoshikimate + phosphate | intracellular | 2.5.1.19 | Swit_2458 or MetaCyc_GHZK_2482_MONOMER | -
chorismate pyruvate-lyase (amino-accepting; anthranilate-forming) | H(+) + anthranilate + H2O + pyruvate <-> NH4(+) + chorismate(2-) | intracellular | 4.1.3.27 | Swit_2352 or Swit_3227 | -
L-phenylalanine:NAD+ oxidoreductase (deaminating) | H2O + NAD(+) + L-phenylalanine <-> H(+) + NADH(2-) + NH4(+) + keto-phenylpyruvate | intracellular | 1.4.1.20, 1.4.1.9 | Swit_0763 or Swit_1690 or Swit_3006 or Swit_3551 or Swit_4172 or Swit_4192 or Swit_4299 | -
L-arogenate:NAD+ oxidoreductase | NADH(2-) + CO(2) + L-tyrosine zwitterion <-> L-arogenate(1-) + NAD(+) | intracellular | 1.3.1.43, 1.3.1.79 | Swit_3007 | -
shikimate:NAD+ 3-oxidoreductase | H(+) + NADH(2-) + 3-Dehydroshikimate <-> shikimate + NAD(+) | intracellular | 1.1.1.-, 1.1.1.25, 1.1.1.282 | Swit_2830 | -
ATP:shikimate 3-phosphotransferase | H(+) + 3-phosphoshikimate + ADP <-> ATP + shikimate | intracellular | 2.7.1.71 | Swit_0008 or MetaCyc_GHZK_8_MONOMER | -
Shikimate:pyrroloquinoline-quinone 3-oxidoreductase | 3-Dehydroshikimate + pyrroloquinoline quinol(3-) <-> pyrroloquinoline quinone + shikimate | intracellular | 1.1.5.8, 1.1.99.25 | Swit_2830 | -
L-Phenylalanine:oxygen oxidoreductase (deaminating) | H2O + dioxygen + L-phenylalanine <-> NH4(+) + keto-phenylpyruvate + hydrogen peroxide | intracellular | 1.4.3.2 | Swit_0763 or Swit_1690 or Swit_3006 or Swit_3551 or Swit_4172 or Swit_4192 or Swit_4299 | -
L-Tyrosine:oxygen oxidoreductase (deaminating) | H(+) + H2O + dioxygen + L-tyrosine zwitterion <-> H(+) + NH4(+) + 3-(4-hydroxyphenyl)pyruvate + hydrogen peroxide | intracellular | 1.4.3.2 | Swit_0763 or Swit_1690 or Swit_3006 or Swit_3551 or Swit_4172 or Swit_4192 or Swit_4299 | -
L-tyrosine:pyruvate aminotransferase | pyruvate + L-tyrosine zwitterion <-> 3-(4-hydroxyphenyl)pyruvate + L-alanine zwitterion | intracellular | 2.6.1.58 | Swit_0763 or Swit_1690 or Swit_3006 or Swit_3551 or Swit_4172 or Swit_4192 or Swit_4299 | -
L-phenylalanine:pyruvate aminotransferase | pyruvate + L-phenylalanine <-> keto-phenylpyruvate + L-alanine zwitterion | intracellular | 2.6.1.58 | Swit_0763 or Swit_1690 or Swit_3006 or Swit_3551 or Swit_4172 or Swit_4192 or Swit_4299 | -
L-serine hydro-lyase (adding indole; L-tryptophan-forming) | H2O + L-tryptophan zwitterion <-> indole + L-serine | intracellular | 4.2.1.122, 4.2.1.20 | Swit_2726 or Swit_2727 or MetaCyc_GHZK_2760_MONOMER or MetaCyc_GHZK_2761_MONOMER | -
Phosphoenolpyruvate:D-erythrose-4-phosphate C-(1-carboxyvinyl)transferase (phosphate hydrolysing, 2-carboxy-2-oxoethyl-forming) | H2O + D-erythrose 4-phosphate(2-) + phosphoenolpyruvate <-> 7-phospho-2-dehydro-3-deoxy-D-arabino-heptonate + phosphate | intracellular | 2.5.1.54, 4.1.2.15 | Swit_0388 or MetaCyc_GHZK_394_MONOMER | -
2-Dehydro-3-deoxy-D-arabino-heptonate 7-phosphate phosphate-lyase (cyclyzing) | (-)-3-dehydroquinate + phosphate <-> 7-phospho-2-dehydro-3-deoxy-D-arabino-heptonate | intracellular | 4.2.3.4, 4.6.1.3 | Swit_0007 or MetaCyc_GHZK_7_MONOMER | -
N-(5-Phospho-D-ribosyl)anthranilate:pyrophosphate phosphoribosyl-transferase | anthranilate + 5-phosphoribosyl diphosphate <-> diphosphate(3-) + N-(5-phosphonato-beta-D-ribosyl)anthranilate | intracellular | 2.4.2.18 | Swit_3226 or MetaCyc_GHZK_3261_MONOMER | -
N-(5-Phospho-beta-D-ribosyl)anthranilate ketol-isomerase | N-(5-phosphonato-beta-D-ribosyl)anthranilate <-> 1-(2-carboxylatophenylamino)-1-deoxy-D-ribulose 5-phosphate(3-) | intracellular | 5.3.1.24 | Swit_2725 or MetaCyc_GHZK_2759_MONOMER | -
3-Dehydroquinate hydro-lyase | H2O + 3-Dehydroshikimate <-> (-)-3-dehydroquinate | intracellular | 4.2.1.10 | Swit_4700 or MetaCyc_GHZK_4752_MONOMER | -

Subsystem: Phenylalanine, tyrosine and tryptophan biosynthesis